Parabacteroides distasonis ATCC 8503 (cgj-tang/MAMBO_MCMC_run): Biotin metabolism
Organism: Parabacteroides distasonis ATCC 8503
11 reactions and 5 genes.
The model file names no subsystems; reactions are grouped by the subsystem or pathway that their identifiers have in BiGG, VMH, KEGG or MetaCyc, so a group may be only a fragment of its pathway.

1. biotin-[acetyl-CoA-carboxylase] ligase, irreversible (BACCLi), EC 6.2.1.11, 6.3.4.9, 6.3.4.10, 6.3.4.11, 6.3.4.15
   Biotinyl-5'-AMP + Diphosphate → ATP + Biotin + H+  (cytosol)
   Genes: 435591.18.peg.2600 [g165]

2. biotin-carboxyl-carrier-protein:carbon-dioxide ligase (ADP-forming) (BTNCLi)
   Holocarboxylase (biotin covalent bound to Lys residue of apoC) + ATP + Bicarbonate → ADP + Carboxybiotin-carboxyl-carrier protein + H+ + phosphate  (cytosol)
   Genes: 435591.18.peg.75 [g36] and 435591.18.peg.74 [g174] and 435591.18.peg.2600 [g165]

3. Malonyl-CoA condensation catalyzed by FabH (MALCOACD)
   H+ + Malonyl-[acyl-carrier protein] + Malonyl-CoA methyl ester → 3-ketoglutaryl-ACP methyl ester + CO2 + CoA  (cytosol)
   Genes: 435591.18.peg.1822 [g9]

4. 3-ketoacyl-ACP-reductase (FabG) (3OAACPR1)
   3-ketoglutaryl-ACP methyl ester + H+ + NADPH → 3-hydroxyglutaryl-ACP methyl ester + NADP+  (cytosol)
   Genes: 435591.18.peg.1822 [g9]

5. 3-hydroxyacyl-ACP-dehydratase (FabZ) (3HACPR1)
   3-hydroxyglutaryl-ACP methyl ester → Enoylglutaryl-ACP methyl ester + H2O  (cytosol)
   Genes: 435591.18.peg.1822 [g9]

6. Enoyl-ACP-reductase (FabI) (EACPR1)
   Enoylglutaryl-ACP methyl ester + H+ + NADPH → Glutaryl-ACP methyl ester + NADP+  (cytosol)
   Genes: 435591.18.peg.1822 [g9]

7. Glutaryl-ACP condensation catalyzed by FabB or FabF (GACPCD)
   Glutaryl-ACP methyl ester + H+ + Malonyl-[acyl-carrier protein] → 3-ketopimeloyl-ACP methyl ester + acyl carrier protein + CO2  (cytosol)
   Genes: 435591.18.peg.1822 [g9]

8. 3-ketoacyl-ACP-reductase (FabG) (3OAACPR2)
   3-ketopimeloyl-ACP methyl ester + H+ + NADPH → 3-hydroxypimeloyl-ACP methyl ester + NADP+  (cytosol)
   Genes: 435591.18.peg.1822 [g9]

9. 3-hydroxyacyl-ACP-dehydratase (FabZ) (3HACPR2)
   3-hydroxypimeloyl-ACP methyl ester → Enoylpimeloyl-ACP methyl ester + H2O  (cytosol)
   Genes: 435591.18.peg.1822 [g9]

10. Enoyl-ACP-reductase (FabI) (EACPR2)
   Enoylpimeloyl-ACP methyl ester + H+ + NADPH → NADP+ + Pimeloyl-ACP methyl ester  (cytosol)
   Genes: 435591.18.peg.1822 [g9]

11. Cleavage of ester from pimeloyl-ACP methyl ester (BioH) (PMACPME), EC 3.1.1.85
   H2O + Pimeloyl-ACP methyl ester → H+ + methanol + Pimeloyl-ACP  (cytosol)
   Genes: 435591.18.peg.1821 [g542]

Genes: 435591.18.peg.1822, 435591.18.peg.2600, 435591.18.peg.75, 435591.18.peg.74, 435591.18.peg.1821